One subsystem of Path2Models BMID000000142245, a genome-scale metabolic model of Chlamydia trachomatis IU824: 7 reactions and 2 genes.
The model assigns no subsystems; reactions are grouped by the KEGG pathway of their KEGG reaction, so a group may be only a fragment of its pathway. Arrows are two-way because the pipeline did not curate directions.

1. L-Valine:pyruvate aminotransferase, EC 2.6.1.66
   3-methyl-2-oxobutanoate + L-alanine zwitterion ⇌ L-valine zwitterion + pyruvate  (intracellular)
   Genes: BN197_7831
   KEGG R01215

2. L-Valine:NAD+ oxidoreductase(deaminating), EC 1.4.1.23, 1.4.1.9
   H(+) + NADH(2-) + NH4(+) + 3-methyl-2-oxobutanoate ⇌ L-valine zwitterion + H2O + NAD(+)  (intracellular)
   Genes: BN197_7831
   KEGG R01434

3. L-leucine:NAD+ oxidoreductase (deaminating), EC 1.4.1.9
   H(+) + NADH(2-) + NH4(+) + 4-methyl-2-oxopentanoate ⇌ L-leucine zwitterion + H2O + NAD(+)  (intracellular)
   Genes: BN197_7831 or MetaCyc_GJU4_822_MONOMER
   KEGG R01088

4. L-Leucine:2-oxoglutarate aminotransferase, EC 2.6.1.42, 2.6.1.6, 2.6.1.67
   4-methyl-2-oxopentanoate + L-glutamate ⇌ L-leucine zwitterion + 2-oxoglutarate  (intracellular)
   Genes: BN197_7831
   KEGG R01090

5. L-Valine:2-oxoglutarate aminotransferase, EC 2.6.1.42, 2.6.1.6
   3-methyl-2-oxobutanoate + L-glutamate ⇌ L-valine zwitterion + 2-oxoglutarate  (intracellular)
   Genes: BN197_7831
   KEGG R01214

6. L-Isoleucine:2-oxoglutarate aminotransferase, EC 2.6.1.42, 2.6.1.67
   2-oxoglutarate + L-isoleucine zwitterion ⇌ (S)-3-methyl-2-oxovalerate + L-glutamate  (intracellular)
   Genes: BN197_7831
   KEGG R02199

7. L-Isoleucine:NAD+ oxidoreductase(deaminating), EC 1.4.1.9
   H2O + L-isoleucine zwitterion + NAD(+) ⇌ H(+) + NADH(2-) + NH4(+) + (S)-3-methyl-2-oxovalerate  (intracellular)
   Genes: BN197_7831
   KEGG R02196

Subsystem: Valine, leucine and isoleucine biosynthesis